# De Novo Triacylglycerol Biosynthesis TG(i-19:0/i-24:0/i-15:0) (SMP0107297, PW108338)

Organism: Rattus norvegicus
Category: Metabolic

## Summary
A triglyceride (TG, triacylglycerol, TAG, or triacylglyceride) is an ester derived from glycerol and three fatty acids. Triglycerides are the main constituents of body fat in humans and other animals, as well as vegetable fat. They are also present in the blood to enable the bidirectional transference of adipose fat and blood glucose from the liver, and are a major component of human skin oils (Wikipedia). De novo biosynthesis of triglycerides is also known as the phosphatidic acid pathway, and it is mainly associated with the liver and adipose tissue. All membrane-localized enzymes are coloured dark green in the image. First, dihydroxyacetone phosphate (or glycerone phosphate) from glycolysis is used by the cytosolic enzyme glycerol-3-phosphate dehydrogenase [NAD(+)] to synthesize sn-glycerol 3-phosphate. Second, the mitochondrial outer membrane enzyme glycerol-3-phosphate acyltransferase esterifies an acyl-group to the sn-1 position of sn-glycerol 3-phosphate to form 1-acyl-sn-glycerol 3-phosphate (lysophosphatidic acid or LPA). The next three steps are localized to the endoplasmic reticulum membrane. The enzyme 1-acyl-sn-glycerol-3-phosphate acyltransferase converts LPA into phosphatidic acid (1,2-diacyl-sn-glycerol 3-phosphate) by esterifying an acyl-group to the sn-2 position of the glycerol backbone. Next, magnesium-dependent phosphatidate phosphatase catalyzes the conversion of phosphatidic acid into diacylglycerol. Last, the enzyme diacylglycerol O-acyltransferase synthesizes triacylglycerol from diacylglycerol and a fatty acyl-CoA.

## Steps
1. NADH + Dihydroxyacetone phosphate + Hydrogen Ion => NAD + Glycerol 3-phosphate; catalyst: Glycerol-3-phosphate dehydrogenase [NAD(+)], cytoplasmic (Gpd1l)
2. Isononadecanoyl-CoA + Glycerol 3-phosphate => Coenzyme A + LPA(i-19:0/0:0); catalyst: Glycerol-3-phosphate acyltransferase 2, mitochondrial (Gpat2)
3. Transport: LPA(i-19:0/0:0) [Mitochondrial Outer Membrane] => LPA(i-19:0/0:0) [Endoplasmic Reticulum Membrane]
4. Isotetracosanoyl-CoA + LPA(i-19:0/0:0) => Coenzyme A + PA(i-19:0/i-24:0); catalyst: 1-acylglycerol-3-phosphate O-acyltransferase 1
5. Water + PA(i-19:0/i-24:0) => DG(i-19:0/i-24:0/0:0) + Phosphate; catalyst: Lipin 2
6. DG(i-19:0/i-24:0/0:0) + Isopentadecanoyl-CoA => Coenzyme A + TG(i-19:0/i-24:0/i-15:0); catalyst: Diacylglycerol O-acyltransferase (Dgat1)

## Linked pathways
Glycolysis via Dihydroxyacetone phosphate

## Proteins
Glycerol-3-phosphate dehydrogenase [NAD(+)] (Gpd1l, D3ZAP9); Glycerol-3-phosphate acyltransferase 2, mitochondrial (Gpat2, D3ZI76); 1-acylglycerol-3-phosphate O-acyltransferase 1; Lipin 2; Diacylglycerol O-acyltransferase 1 (Dgat1, Q9ERM3)

## Metabolites
Coenzyme A; DG(i-19:0/i-24:0/0:0); Dihydroxyacetone phosphate; Glycerol 3-phosphate; Hydrogen Ion; Isononadecanoyl-CoA; Isopentadecanoyl-CoA; Isotetracosanoyl-CoA; LPA(i-19:0/0:0); NAD; NADH; PA(i-19:0/i-24:0); Phosphate; TG(i-19:0/i-24:0/i-15:0); Water